# Ether lipid metabolism - Acinetobacter baumannii AB030
KEGG pathway abau00565
Organism: Acinetobacter baumannii AB030 (Prokaryotes > Bacteria > other Gammaproteobacteria > Acinetobacter)
Derived from the reference map by orthology, which does not show that the pathway is active here.
Class: Metabolism > Lipid metabolism

Reactions
* O-1-Alk-1-enyl-2-acyl-sn-glycero-3-phosphoethanolamine => 1-(1-Alkenyl)-sn-glycero-3-phosphoethanolamine. O-1-Alk-1-enyl-2-acyl-sn-glycero-3-phosphoethanolamine + H2O <=> 1-(1-Alkenyl)-sn-glycero-3-phosphoethanolamine + Carboxylate (R07379, EC 3.1.1.4). Catalysed by phospholipase A1/A2: IX87_21055.
* O-1-Alk-1-enyl-2-acyl-sn-glycero-3-phosphoethanolamine => 1-Alkenyl-2-acylglycerol. O-1-Alk-1-enyl-2-acyl-sn-glycero-3-phosphoethanolamine + H2O <=> 1-Alkenyl-2-acylglycerol + Ethanolamine phosphate (R07381, EC 3.1.4.3). Catalysed by phospholipase C: IX87_06225, IX87_14800.
* 1-Radyl-2-acyl-sn-glycero-3-phosphocholine => 1-Organyl-2-lyso-sn-glycero-3-phosphocholine. 1-Radyl-2-acyl-sn-glycero-3-phosphocholine + H2O <=> 1-Organyl-2-lyso-sn-glycero-3-phosphocholine + Carboxylate (R07387, EC 3.1.1.4). Catalysed by phospholipase A1/A2: IX87_21055.
